One subsystem of AGORA2 Helicobacter pylori UM299, a genome-scale metabolic model of Helicobacter pylori UM299, version 2.01: 4 reactions and 1 gene.
Reactions are grouped by the subsystem they have in other AGORA2 strains.

- CMP-N-acetyl-beta-neuraminate(2-) + ganglioside GM1 <-> CMP + GD1b + H+ in the cytoplasm. GD1b synthase, encoded by K749_RS05980.
- N-Acetyl-D-galactosaminyl-1,4-beta-N-acetylneuraminyl-2,3-alpha-D- galactosyl-1,4-beta-D-glucosylceramide + CMP-N-acetyl-beta-neuraminate(2-) <-> CMP + GD2 + H+ in the cytoplasm. GD2 synthase, encoded by K749_RS05980.
- CMP-N-acetyl-beta-neuraminate(2-) + GT1a <-> CMP + GQ1 + H+ in the cytoplasm. GQ1 synthase, encoded by K749_RS05980.
- CMP-N-acetyl-beta-neuraminate(2-) + N-acetylneuraminosyl-D-galactosyl-N-acetyl-D-galactosaminyl-(N-acetylneuraminosyl)-D-galactosyl-D-glucosylceramide dianion <-> CMP + GT1b + H+ in the cytoplasm. GT1b synthase, encoded by K749_RS05980.

Subsystem: O-glycan degradation